Generic genome-scale metabolic model of Homo sapiens (QuantitativeBiology/ai-hackathon-humangem): Fructose and mannose metabolism
Organism: Homo sapiens
23 reactions and 27 genes.

1. ATP:D-glyceraldehyde 3-phosphotransferase (MAR00454), EC 2.7.1.28
   ATP + glyceraldehyde → ADP + D-glyceraldehyde 3-phosphate + H+  (cytosol)
   Evidence: PMID 12125098

2. Aldehyde Reductase (MAR02779), EC 1.1.1.21
   D-glucitol + NAD+ ⇌ glucose + H+ + NADH  (cytosol)
   Evidence: PMID 9537432

3. D-Glucitol:NADP+ 1-oxidoreductase (MAR04316), EC 1.1.1.21
   D-glucitol + NADP+ ⇌ glucose + H+ + NADPH  (cytosol)
   Genes: AKR1B1

4. D-Glucitol:NAD+ 2-oxidoreductase (MAR04315), EC 1.1.1.14
   D-glucitol + NAD+ ⇌ fructose + H+ + NADH  (cytosol)
   Genes: SORD

5. ATP:D-fructose 1-phosphotransferase (MAR04310), EC 2.7.1.3
   ATP + fructose → ADP + fructose-1-phosphate + H+  (cytosol)
   Genes: KHK
   Evidence: PMID 2996495, 7833921

6. D-fructose 1-phosphate D-glyceraldehyde-3-phosphate-lyase (MAR04356), EC 4.1.2.13
   DHAP + glyceraldehyde ⇌ fructose-1-phosphate  (cytosol)
   Genes: ALDOC or ALDOB or ALDOA
   Evidence: PMID 5114731, 5655259, 6054986

7. fructose phosphorylation (MAR04318), EC 2.7.1.-
   ATP + fructose → ADP + fructose-3-phosphate + H+  (cytosol)
   Genes: FN3K or FGGY

8. ATP:D-fructose 6-phosphotransferase (MAR04319), EC 2.7.1.1
   ATP + fructose → ADP + fructose-6-phosphate + H+  (cytosol)
   Genes: HKDC1 or HK1 or HK2 or HK3
   Evidence: PMID 16906315, 7061426, 7150652, 8717435

9. 6-phosphofructo-2-kinase (fructose-6-phosphate) (MAR04297), EC 2.7.1.105
   ATP + fructose-6-phosphate → ADP + fructose-2,6-bisphosphate + H+  (cytosol)
   Genes: PFKFB4 or PFKFB2 or PFKFB1 or PFKFB3
   Evidence: PMID 7506254, 7688733

10. beta-D-fructose-2,6-bisphosphate 2-phosphohydrolase (MAR04706), EC 3.1.3.46, 3.1.3.11
   fructose-2,6-bisphosphate + H2O → fructose-6-phosphate + Pi  (cytosol)
   Genes: TIGAR or PFKFB4 or PFKFB2 or PFKFB1 or PFKFB3
   Evidence: PMID 11245921, 12379646, 15170386, 15581487, 16316985, 2837207

11. D-mannose-6-phosphate aldose-ketose-isomerase (MAR04383), EC 5.3.1.8
   fructose-6-phosphate ⇌ mannose-6-phosphate  (cytosol)
   Genes: MPI
   Evidence: PMID 10571009, 12231825, 15033941, 2085314, 7702210, 8381960

12. D-mannose 6-phosphate 1,6-phosphomutase (MAR04385), EC 5.4.2.8
   mannose-6-phosphate → mannose-1-phosphate  (cytosol)
   Genes: PMM1 or PMM2
   Evidence: PMID 10593562, 12889654, 15361947

13. FAM20B glycosaminoglycan xylosylkinase (mannose-1-phosphate) (MAR04320), EC 2.7.1.-
   ATP + mannose-1-phosphate → ADP + D-mannose-1,6-bisphosphate + H+  (cytosol)
   Genes: FAM20B
   Evidence: PMID 10085245

14. GDP:D-mannose-1-phosphate guanylyltransferase (MAR04386), EC 2.7.7.22, 2.7.7.13
   GDP + H+ + mannose-1-phosphate → GDP-mannose + Pi  (cytosol)
   Genes: GMPPA and GMPPB
   Evidence: PMID 13876695

15. GDP-alpha-D-mannose 4,6-hydro-lyase (GDP-4-dehydro-alpha-D-rhamnose-forming) (MAR04399), EC 4.2.1.47
   GDP-mannose → GDP-4-dehydro-6-deoxy-D-mannose + H2O  (cytosol)
   Genes: GMDS
   Evidence: PMID 9893952

16. GDP-L-fucose:NADP+ 4-oxidoreductase (3,5-epimerizing) (MAR04400), EC 1.1.1.271
   GDP-4-dehydro-6-deoxy-D-mannose + H+ + NADH → GDP-L-fucose + NAD+  (cytosol)
   Genes: GFUS
   Evidence: PMID 10410995, 2428310, 9603974

17. GDP-L-fucose:NADP+ 4-oxidoreductase (3,5-epimerizing) (MAR08768), EC 1.1.1.271
   GDP-4-dehydro-6-deoxy-D-mannose + H+ + NADPH → GDP-L-fucose + NADP+  (cytosol)
   Genes: GFUS

18. GTP:alpha-D-mannose-1-phosphate guanylyltransferase (MAR04387), EC 2.7.7.13
   GTP + H+ + mannose-1-phosphate → GDP-mannose + PPi  (cytosol)
   Genes: GMPPA and GMPPB
   Evidence: PMID 10025667, 8549746, 9451026

19. FAM20B glycosaminoglycan xylosylkinase (D-glucitol) (MAR04317), EC 2.7.1.-
   ATP + D-glucitol → ADP + H+ + sorbitol-3-phosphate  (cytosol)
   Genes: FAM20B
   Evidence: PMID 2211634

20. ATP:6-deoxy-L-galactose 1-phosphotransferase (MAR04402), EC 2.7.1.52
   6-deoxy-L-galactose + ATP ⇌ ADP + H+ + L-fucose-1-phosphate  (cytosol)
   Genes: FCSK
   Evidence: PMID 12056818, 12413479

21. GTP:beta-L-fucose-1-phosphate guanylyltransferase (MAR04401), EC 2.7.7.30
   GTP + H+ + L-fucose-1-phosphate → GDP-L-fucose + PPi  (cytosol)
   Genes: FPGT
   Evidence: PMID 5646162, 6251080

22. L-fucose aldose-ketose-isomerase (MAR04403), EC 5.3.1.25
   6-deoxy-L-galactose → L-fuculose  (cytosol)
   Evidence: PMID 457669, 5050937

23. ATP:D-mannose 6-phosphotransferase (MAR04490), EC 2.7.1.1
   ATP + mannose → ADP + H+ + mannose-6-phosphate  (cytosol)
   Genes: HKDC1 or HK1 or HK2 or HK3
   Evidence: PMID 16906315, 7061426, 7150652, 8717435